Reactions with no subsystem in Latilactobacillus curvatus (part 2 of 2)
Subsystem of Latilactobacillus_curvatus_ELA204029__testmultiplegenomes.RAST.fbamodel (TheMEMOLab/SalmonMicrobialGenomeAtlas_SMGA), a genome-scale metabolic model of Latilactobacillus curvatus. It holds 198 reactions and 173 genes.

107. anteisopentadecanoyl-lipoteichoic acid synthesis (n=24), linked, N-acetylglucosamine substituted (rxn10314_c0), EC 2.7.8.-
   24 UDP-N-acetylglucosamine + Anteisopentadecanoyllipoteichoic acid (n=24), linked, unsubstituted ⇌ 24 UDP + Anteisopentadecanoyllipoteichoic acid (n=24), linked, N-acetyl-D-glucosamine  (cytosol_0)
   Genes: Latilactobacillus_curvatus_ELA204029__testmultiplegenomes.RAST.CDS.333

108. diacylglycerol kinase (n-C18:1) (rxn08300_c0), EC 2.7.1.107
   ATP + 1,2-Diacyl-sn-glycerol dioctadec-11-enoyl ⇌ ADP + 1,2-dioctadec-11-enoyl-sn-glycerol 3-phosphate  (cytosol_0)
   Genes: Latilactobacillus_curvatus_ELA204029__testmultiplegenomes.RAST.CDS.1714

109. CDP-diacylglycerol synthetase (n-C18:1) (rxn08312_c0), EC 2.7.7.41
   CTP + 1,2-dioctadec-11-enoyl-sn-glycerol 3-phosphate → PPi + H+ + CDP-1,2-dioctadec-11-enoylglycerol  (cytosol_0)
   Genes: Latilactobacillus_curvatus_ELA204029__testmultiplegenomes.RAST.CDS.1233

110. diacylglycerol kinase (n-C16:0) (rxn08297_c0), EC 2.7.1.107
   ATP + 1,2-Diacyl-sn-glycerol dihexadecanoyl → ADP + 1,2-dihexadecanoyl-sn-glycerol 3-phosphate  (cytosol_0)
   Genes: Latilactobacillus_curvatus_ELA204029__testmultiplegenomes.RAST.CDS.1714

111. CDP-diacylglycerol synthetase (n-C16:0) (rxn08309_c0), EC 2.7.7.41
   CTP + 1,2-dihexadecanoyl-sn-glycerol 3-phosphate → PPi + H+ + CDP-1,2-dihexadecanoylglycerol  (cytosol_0)
   Genes: Latilactobacillus_curvatus_ELA204029__testmultiplegenomes.RAST.CDS.1233

112. Undecaprenyl-diphospho-N-acetylmuramoyl-(N-acetylglucosamine)- (rxn03406_c0), EC 6.3.1.2
   ATP + NH3 + Undecaprenyl-diphospho-N-acetylmuramoyl-(N-acetylglucosamine)-L-alanyl-D-glutamyl-L-lysyl-D-alanyl-D-alanine → ADP + Phosphate + H+ + Undecaprenyl-diphospho-N-acetylmuramoyl-(N-acetylglucosamine)-L-alanyl-D-glutaminyl-L-lysyl-D-alanyl-D-alanine  (cytosol_0)
   Genes: Latilactobacillus_curvatus_ELA204029__testmultiplegenomes.RAST.CDS.716

113. guanylate kinase (GMP:dATP) (rxn09562_c0)
   H+ + dATP + GMP ⇌ GDP + dADP  (cytosol_0)
   Genes: Latilactobacillus_curvatus_ELA204029__testmultiplegenomes.RAST.CDS.477 or Latilactobacillus_curvatus_ELA204029__testmultiplegenomes.RAST.CDS.1772

114. Isomaltose 6-alpha-D-glucanohydrolase (rxn01259_c0), EC 3.2.1.10
   H2O + Brachiose → 2 D-Glucose  (cytosol_0)
   Genes: Latilactobacillus_curvatus_ELA204029__testmultiplegenomes.RAST.CDS.1847

115. Maltodextrin glucosidase (maltotetraose) (rxn08933_c0)
   H2O + Maltotetraose ⇌ D-Glucose + Amylotriose  (cytosol_0)
   Genes: Latilactobacillus_curvatus_ELA204029__testmultiplegenomes.RAST.CDS.1847

116. Maltodextrin glucosidase (maltoheptaose) (rxn08936_c0)
   H2O + Maltoheptaose ⇌ D-Glucose + Maltohexaose  (cytosol_0)
   Genes: Latilactobacillus_curvatus_ELA204029__testmultiplegenomes.RAST.CDS.1847

117. RNA transcription (rxn13784_c0)
   → RNA transcription  (cytosol_0)
   Genes: Latilactobacillus_curvatus_ELA204029__testmultiplegenomes.RAST.CDS.1640 and Latilactobacillus_curvatus_ELA204029__testmultiplegenomes.RAST.CDS.845 and Latilactobacillus_curvatus_ELA204029__testmultiplegenomes.RAST.CDS.1721 and (Latilactobacillus_curvatus_ELA204029__testmultiplegenomes.RAST.CDS.1360 or Latilactobacillus_curvatus_ELA204029__testmultiplegenomes.RAST.CDS.1359 or Latilactobacillus_curvatus_ELA204029__testmultiplegenomes.RAST.CDS.623) and Latilactobacillus_curvatus_ELA204029__testmultiplegenomes.RAST.CDS.846 and Latilactobacillus_curvatus_ELA204029__testmultiplegenomes.RAST.CDS.1217 and (Latilactobacillus_curvatus_ELA204029__testmultiplegenomes.RAST.CDS.623 or Latilactobacillus_curvatus_ELA204029__testmultiplegenomes.RAST.CDS.1359 or Latilactobacillus_curvatus_ELA204029__testmultiplegenomes.RAST.CDS.1360) and Latilactobacillus_curvatus_ELA204029__testmultiplegenomes.RAST.CDS.499 and Latilactobacillus_curvatus_ELA204029__testmultiplegenomes.RAST.CDS.1392

118. murein D,D-carboxypeptidase (murein5p4p) (periplasm) (rxn08893_c0), EC 3.4.16.4
   H2O + two linked disacharide pentapeptide and tetrapeptide murein units (uncrosslinked, middle of chain) ⇌ D-Alanine + two linked disacharide tetrapeptide murein units (uncrosslinked, middle of chain)  (cytosol_0)
   Genes: Latilactobacillus_curvatus_ELA204029__testmultiplegenomes.RAST.CDS.992 or Latilactobacillus_curvatus_ELA204029__testmultiplegenomes.RAST.CDS.211

119. myristoyl-lipoteichoic acid synthesis (n=24), unlinked, D-alanine substituted (rxn10317_c0)
   24 ATP + 24 D-Alanine + Myristoyllipoteichoic acid (n=24), linked, unsubstituted → 24 PPi + 24 AMP + 50 H+ + Myristoyllipoteichoic acid (n=24), linked, D-alanine substituted  (cytosol_0)
   Genes: Latilactobacillus_curvatus_ELA204029__testmultiplegenomes.RAST.CDS.302

120. isopentadecanoyl-lipoteichoic acid synthesis (n=24), unlinked, D-alanine substituted (rxn10322_c0)
   24 ATP + 24 D-Alanine + Isopentadecanoyllipoteichoic acid (n=24), linked, unsubstituted → 24 PPi + 24 AMP + 48 H+ + Isopentadecanoyllipoteichoic acid (n=24), linked, D-alanine substituted  (cytosol_0)
   Genes: Latilactobacillus_curvatus_ELA204029__testmultiplegenomes.RAST.CDS.302

121. isotetradecanoyl-lipoteichoic acid synthesis (n=24), unlinked, D-alanine substituted (rxn10321_c0)
   24 ATP + 24 D-Alanine + Isotetradecanoyllipoteichoic acid (n=24), linked, unsubstituted → 24 PPi + 24 AMP + 48 H+ + Isotetradecanoyllipoteichoic acid (n=24), linked, D-alanine substituted  (cytosol_0)
   Genes: Latilactobacillus_curvatus_ELA204029__testmultiplegenomes.RAST.CDS.302

122. UDP-N-acetylmuramoyl-L-alanyl-D-gamma-glutamyl-meso-2,6-diaminopimelate-D-alanine L,D-carboxypeptidase (rxn09359_c0)
   H2O + UDP-N-acetylmuramoyl-L-alanyl-D-gamma-glutamyl-meso-2,6-diaminopimelate-D-alanine ⇌ D-Alanine + UDP-N-acetylmuramoyl-L-alanyl-D-gamma-glutamyl-meso-2-6-diaminopimelate  (cytosol_0)
   Genes: Latilactobacillus_curvatus_ELA204029__testmultiplegenomes.RAST.CDS.1056

123. palmitoyl-lipoteichoic acid synthesis (n=24), unlinked, D-alanine substituted (rxn10316_c0)
   24 ATP + 24 D-Alanine + Palmitoyllipoteichoic acid (n=24), linked, unsubstituted → 24 PPi + 24 AMP + 48 H+ + Palmitoyllipoteichoic acid (n=24), linked, D-alanine substituted  (cytosol_0)
   Genes: Latilactobacillus_curvatus_ELA204029__testmultiplegenomes.RAST.CDS.302

124. isohexadecanoyl-lipoteichoic acid synthesis (n=24), unlinked, D-alanine substituted (rxn10324_c0)
   24 ATP + 24 D-Alanine + Isohexadecanoyllipoteichoic acid (n=24), linked, unsubstituted → 24 PPi + 24 AMP + 48 H+ + Isohexadecanoyllipoteichoic acid (n=24), linked, D-alanine substituted  (cytosol_0)
   Genes: Latilactobacillus_curvatus_ELA204029__testmultiplegenomes.RAST.CDS.302

125. anteisopentadecanoyl-lipoteichoic acid synthesis (n=24), unlinked, D-alanine substituted (rxn10323_c0)
   24 ATP + 24 D-Alanine + Anteisopentadecanoyllipoteichoic acid (n=24), linked, unsubstituted → 24 PPi + 24 AMP + 47 H+ + Anteisopentadecanoyllipoteichoic acid (n=24), linked, D-alanine substituted  (cytosol_0)
   Genes: Latilactobacillus_curvatus_ELA204029__testmultiplegenomes.RAST.CDS.302

126. D-alanine-poly(phosphoribitol) ligase (rxn10191_c0), EC 6.1.1.13
   45 ATP + 45 D-Alanine + Prenol-45n teichoic acid → 45 PPi + 45 AMP + 90 H+ + Prenol-45n teichoic acid-alanine substituted  (cytosol_0)
   Genes: Latilactobacillus_curvatus_ELA204029__testmultiplegenomes.RAST.CDS.302 and Latilactobacillus_curvatus_ELA204029__testmultiplegenomes.RAST.CDS.300 and Latilactobacillus_curvatus_ELA204029__testmultiplegenomes.RAST.CDS.301 and Latilactobacillus_curvatus_ELA204029__testmultiplegenomes.RAST.CDS.299

127. isoheptadecanoyl-lipoteichoic acid synthesis (n=24), unlinked, D-alanine substituted (rxn10319_c0)
   24 ATP + 24 D-Alanine + Isoheptadecanoyllipoteichoic acid (n=24), linked, unsubstituted → 24 PPi + 24 AMP + 48 H+ + Isoheptadecanoyllipoteichoic acid (n=24), linked, D-alanine substituted  (cytosol_0)
   Genes: Latilactobacillus_curvatus_ELA204029__testmultiplegenomes.RAST.CDS.302

128. murein D,D-carboxypeptidase (murein5px4p) (periplasm) (rxn08890_c0), EC 3.4.16.4
   H2O + two disacharide linked murein units, pentapeptide crosslinked tetrapeptide (A2pm->D-ala) (middle of chain) ⇌ D-Alanine + two disacharide linked murein units, tetrapeptide corsslinked tetrapeptide (A2pm->D-ala) (middle of chain)  (cytosol_0)
   Genes: Latilactobacillus_curvatus_ELA204029__testmultiplegenomes.RAST.CDS.211 or Latilactobacillus_curvatus_ELA204029__testmultiplegenomes.RAST.CDS.992

129. anteisoheptadecanoyl-lipoteichoic acid synthesis (n=24), unlinked, D-alanine substituted (rxn10320_c0)
   24 ATP + 24 D-Alanine + Anteisoheptadecanoyllipoteichoic acid (n=24), linked, unsubstituted → 24 PPi + 24 AMP + 48 H+ + Anteisoheptadecanoyllipoteichoic acid (n=24), linked, D-alanine substituted  (cytosol_0)
   Genes: Latilactobacillus_curvatus_ELA204029__testmultiplegenomes.RAST.CDS.302

130. stearoyl-lipoteichoic acid synthesis (n=24), unlinked, D-alanine substituted (rxn10318_c0)
   24 ATP + 24 D-Alanine + Stearoyllipoteichoic acid (n=24), linked, unsubstituted → 24 PPi + 24 AMP + 48 H+ + Stearoyllipoteichoic acid (n=24), linked, D-alanine substituted  (cytosol_0)
   Genes: Latilactobacillus_curvatus_ELA204029__testmultiplegenomes.RAST.CDS.302

131. Acetyl-CoA:maltose O-acetyltransferase (rxn01133_c0), EC 2.3.1.79
   Acetyl-CoA + Maltose → CoA + Acetyl-maltose  (cytosol_0)
   Genes: Latilactobacillus_curvatus_ELA204029__testmultiplegenomes.RAST.CDS.831

132. aminopeptidase (rxn12643_c0), EC 3.4.13.18
   H2O + Ala-Leu → L-Alanine + L-Leucine  (cytosol_0)
   Genes: Latilactobacillus_curvatus_ELA204029__testmultiplegenomes.RAST.CDS.1703

133. Protein biosynthesis (rxn13782_c0)
   → Protein biosynthesis  (cytosol_0)
   Genes: (Latilactobacillus_curvatus_ELA204029__testmultiplegenomes.RAST.CDS.1331 and Latilactobacillus_curvatus_ELA204029__testmultiplegenomes.RAST.CDS.1391 and Latilactobacillus_curvatus_ELA204029__testmultiplegenomes.RAST.CDS.1376 and Latilactobacillus_curvatus_ELA204029__testmultiplegenomes.RAST.CDS.1390 and Latilactobacillus_curvatus_ELA204029__testmultiplegenomes.RAST.CDS.1717 and Latilactobacillus_curvatus_ELA204029__testmultiplegenomes.RAST.CDS.1718 and Latilactobacillus_curvatus_ELA204029__testmultiplegenomes.RAST.CDS.519 and Latilactobacillus_curvatus_ELA204029__testmultiplegenomes.RAST.CDS.1314 and Latilactobacillus_curvatus_ELA204029__testmultiplegenomes.RAST.CDS.290 and Latilactobacillus_curvatus_ELA204029__testmultiplegenomes.RAST.CDS.1379 and Latilactobacillus_curvatus_ELA204029__testmultiplegenomes.RAST.CDS.1373 and Latilactobacillus_curvatus_ELA204029__testmultiplegenomes.RAST.CDS.1240 and Latilactobacillus_curvatus_ELA204029__testmultiplegenomes.RAST.CDS.1385 and Latilactobacillus_curvatus_ELA204029__testmultiplegenomes.RAST.CDS.791 and Latilactobacillus_curvatus_ELA204029__testmultiplegenomes.RAST.CDS.1406 and Latilactobacillus_curvatus_ELA204029__testmultiplegenomes.RAST.CDS.1362 and Latilactobacillus_curvatus_ELA204029__testmultiplegenomes.RAST.CDS.1384 and Latilactobacillus_curvatus_ELA204029__testmultiplegenomes.RAST.CDS.1710 and Latilactobacillus_curvatus_ELA204029__testmultiplegenomes.RAST.CDS.1524 and Latilactobacillus_curvatus_ELA204029__testmultiplegenomes.RAST.CDS.462 and Latilactobacillus_curvatus_ELA204029__testmultiplegenomes.RAST.CDS.1369 and Latilactobacillus_curvatus_ELA204029__testmultiplegenomes.RAST.CDS.1070 and Latilactobacillus_curvatus_ELA204029__testmultiplegenomes.RAST.CDS.768 and Latilactobacillus_curvatus_ELA204029__testmultiplegenomes.RAST.CDS.1371 and Latilactobacillus_curvatus_ELA204029__testmultiplegenomes.RAST.CDS.464 and Latilactobacillus_curvatus_ELA204029__testmultiplegenomes.RAST.CDS.1652 and Latilactobacillus_curvatus_ELA204029__testmultiplegenomes.RAST.CDS.941 and Latilactobacillus_curvatus_ELA204029__testmultiplegenomes.RAST.CDS.1824 and Latilactobacillus_curvatus_ELA204029__testmultiplegenomes.RAST.CDS.152 and Latilactobacillus_curvatus_ELA204029__testmultiplegenomes.RAST.CDS.965 and Latilactobacillus_curvatus_ELA204029__testmultiplegenomes.RAST.CDS.1383 and Latilactobacillus_curvatus_ELA204029__testmultiplegenomes.RAST.CDS.1370 and Latilactobacillus_curvatus_ELA204029__testmultiplegenomes.RAST.CDS.937 and Latilactobacillus_curvatus_ELA204029__testmultiplegenomes.RAST.CDS.1386 and Latilactobacillus_curvatus_ELA204029__testmultiplegenomes.RAST.CDS.1082 and Latilactobacillus_curvatus_ELA204029__testmultiplegenomes.RAST.CDS.255 and Latilactobacillus_curvatus_ELA204029__testmultiplegenomes.RAST.CDS.1400 and Latilactobacillus_curvatus_ELA204029__testmultiplegenomes.RAST.CDS.1381 and Latilactobacillus_curvatus_ELA204029__testmultiplegenomes.RAST.CDS.1631 and Latilactobacillus_curvatus_ELA204029__testmultiplegenomes.RAST.CDS.551 and Latilactobacillus_curvatus_ELA204029__testmultiplegenomes.RAST.CDS.1382 and Latilactobacillus_curvatus_ELA204029__testmultiplegenomes.RAST.CDS.31 and Latilactobacillus_curvatus_ELA204029__testmultiplegenomes.RAST.CDS.977 and Latilactobacillus_curvatus_ELA204029__testmultiplegenomes.RAST.CDS.1525 and Latilactobacillus_curvatus_ELA204029__testmultiplegenomes.RAST.CDS.1650 and Latilactobacillus_curvatus_ELA204029__testmultiplegenomes.RAST.CDS.1378 and Latilactobacillus_curvatus_ELA204029__testmultiplegenomes.RAST.CDS.1336 and Latilactobacillus_curvatus_ELA204029__testmultiplegenomes.RAST.CDS.1377 and Latilactobacillus_curvatus_ELA204029__testmultiplegenomes.RAST.CDS.481 and (Latilactobacillus_curvatus_ELA204029__testmultiplegenomes.RAST.CDS.932 or Latilactobacillus_curvatus_ELA204029__testmultiplegenomes.RAST.CDS.728) and Latilactobacillus_curvatus_ELA204029__testmultiplegenomes.RAST.CDS.1438 and Latilactobacillus_curvatus_ELA204029__testmultiplegenomes.RAST.CDS.515 and Latilactobacillus_curvatus_ELA204029__testmultiplegenomes.RAST.CDS.1363 and Latilactobacillus_curvatus_ELA204029__testmultiplegenomes.RAST.CDS.221 and Latilactobacillus_curvatus_ELA204029__testmultiplegenomes.RAST.CDS.227 and Latilactobacillus_curvatus_ELA204029__testmultiplegenomes.RAST.CDS.1641 and Latilactobacillus_curvatus_ELA204029__testmultiplegenomes.RAST.CDS.787 and (Latilactobacillus_curvatus_ELA204029__testmultiplegenomes.RAST.CDS.429 or Latilactobacillus_curvatus_ELA204029__testmultiplegenomes.RAST.CDS.767) and Latilactobacillus_curvatus_ELA204029__testmultiplegenomes.RAST.CDS.788 and Latilactobacillus_curvatus_ELA204029__testmultiplegenomes.RAST.CDS.1368 and Latilactobacillus_curvatus_ELA204029__testmultiplegenomes.RAST.CDS.488 and Latilactobacillus_curvatus_ELA204029__testmultiplegenomes.RAST.CDS.1523 and Latilactobacillus_curvatus_ELA204029__testmultiplegenomes.RAST.CDS.1393 and Latilactobacillus_curvatus_ELA204029__testmultiplegenomes.RAST.CDS.1399 and Latilactobacillus_curvatus_ELA204029__testmultiplegenomes.RAST.CDS.1374 and Latilactobacillus_curvatus_ELA204029__testmultiplegenomes.RAST.CDS.1648 and Latilactobacillus_curvatus_ELA204029__testmultiplegenomes.RAST.CDS.1380 and Latilactobacillus_curvatus_ELA204029__testmultiplegenomes.RAST.CDS.196 and Latilactobacillus_curvatus_ELA204029__testmultiplegenomes.RAST.CDS.1009 and Latilactobacillus_curvatus_ELA204029__testmultiplegenomes.RAST.CDS.1367 and Latilactobacillus_curvatus_ELA204029__testmultiplegenomes.RAST.CDS.1372 and Latilactobacillus_curvatus_ELA204029__testmultiplegenomes.RAST.CDS.1375 and Latilactobacillus_curvatus_ELA204029__testmultiplegenomes.RAST.CDS.1010) or Latilactobacillus_curvatus_ELA204029__testmultiplegenomes.RAST.CDS.1411 or Latilactobacillus_curvatus_ELA204029__testmultiplegenomes.RAST.CDS.936 or Latilactobacillus_curvatus_ELA204029__testmultiplegenomes.RAST.CDS.942

134. dTDP-6-deoxy-L-mannose:NADP+ 4-oxidoreductase (rxn03269_c0), EC 1.1.1.133
   NADP + GDP-L-rhamnose ⇌ NADPH + H+ + GDP-4-oxo-L-rhamnose  (cytosol_0)
   Genes: Latilactobacillus_curvatus_ELA204029__testmultiplegenomes.RAST.CDS.24 or Latilactobacillus_curvatus_ELA204029__testmultiplegenomes.RAST.CDS.1555 or Latilactobacillus_curvatus_ELA204029__testmultiplegenomes.RAST.CDS.1874 or Latilactobacillus_curvatus_ELA204029__testmultiplegenomes.RAST.CDS.1143 or Latilactobacillus_curvatus_ELA204029__testmultiplegenomes.RAST.CDS.1939

135. N-Acetyl-D-glucosamine(anhydrous)N-Acetylmuramyl-tripeptide amidase (rxn08073_c0)
   H2O + N-Acetyl-D-glucosamine(anhydrous)N-Acetylmuramyl-tripeptide ⇌ L-alanine-D-glutamate-meso-2,6-diaminoheptanedioate + N-Acetyl-D-glucosamine(anhydrous)N-Acetylmuramic acid  (cytosol_0)
   Genes: Latilactobacillus_curvatus_ELA204029__testmultiplegenomes.RAST.CDS.1316 or Latilactobacillus_curvatus_ELA204029__testmultiplegenomes.RAST.CDS.1778

136. anhydrous-N-Acetylmuramyl-tripeptide amidase (rxn08123_c0)
   H2O + 1,6-anhydrous-N-Acetylmuramyl-tripeptide ⇌ L-alanine-D-glutamate-meso-2,6-diaminoheptanedioate + 1,6-anhydrous-N-Acetylmuramate  (cytosol_0)
   Genes: Latilactobacillus_curvatus_ELA204029__testmultiplegenomes.RAST.CDS.1778 or Latilactobacillus_curvatus_ELA204029__testmultiplegenomes.RAST.CDS.1316

137. anhydrous-N-Acetylmuramyl-tetrapeptide amidase (rxn08124_c0)
   H2O + 1,6-anhydrous-N-Acetylmuramyl-tetrapeptide ⇌ L-alanine-D-glutamate-meso-2,6-diaminoheptanedioate-D-alanine + 1,6-anhydrous-N-Acetylmuramate  (cytosol_0)
   Genes: Latilactobacillus_curvatus_ELA204029__testmultiplegenomes.RAST.CDS.1778 or Latilactobacillus_curvatus_ELA204029__testmultiplegenomes.RAST.CDS.1316

138. isohexadecanoyl-Diacylglycerol kinase (rxn10258_c0), EC 2.7.1.107
   ATP + 1,2-Diisohexadecanoyl-sn-glycerol → ADP + 1,2-diisohexadecanoyl-sn-glycerol 3-phosphate  (cytosol_0)
   Genes: Latilactobacillus_curvatus_ELA204029__testmultiplegenomes.RAST.CDS.1714

139. isohexadecanoyl-phosphatidate cytidylyltransferase (rxn10225_c0), EC 2.7.7.41
   CTP + 1,2-diisohexadecanoyl-sn-glycerol 3-phosphate → PPi + H+ + CDP-1,2-diisohexadecanoylglycerol  (cytosol_0)
   Genes: Latilactobacillus_curvatus_ELA204029__testmultiplegenomes.RAST.CDS.1233

140. Lysophospholipase L2 (2-acylglycerophosphoglycerol, n-C14:1) (rxn08847_c0), EC 3.1.1.5
   H2O + 2-Acyl-sn-glycero-3-phosphoglycerol tetradec-7-enoyl → H+ + Glycerophosphoglycerol + tetradecenoate  (cytosol_0)
   Genes: Latilactobacillus_curvatus_ELA204029__testmultiplegenomes.RAST.CDS.1820 or Latilactobacillus_curvatus_ELA204029__testmultiplegenomes.RAST.CDS.1819

141. diacylglycerol kinase (n-C18:0) (rxn08299_c0), EC 2.7.1.107
   ATP + 1,2-Diacyl-sn-glycerol dioctadecanoyl → ADP + 1,2-dioctadecanoyl-sn-glycerol 3-phosphate  (cytosol_0)
   Genes: Latilactobacillus_curvatus_ELA204029__testmultiplegenomes.RAST.CDS.1714

142. CDP-diacylglycerol synthetase (n-C18:0) (rxn08311_c0), EC 2.7.7.41
   CTP + 1,2-dioctadecanoyl-sn-glycerol 3-phosphate → PPi + H+ + CDP-1,2-dioctadecanoylglycerol  (cytosol_0)
   Genes: Latilactobacillus_curvatus_ELA204029__testmultiplegenomes.RAST.CDS.1233

143. 3-Phospho-D-glyceroyl phosphate phosphohydrolase (rxn01103_c0), EC 3.6.1.7
   H2O + 1,3-Bisphospho-D-glycerate → Phosphate + H+ + 3-Phosphoglycerate  (cytosol_0)
   Genes: Latilactobacillus_curvatus_ELA204029__testmultiplegenomes.RAST.CDS.772

144. ATP:D-fructose 6-phosphotransferase (rxn00547_c0), EC 2.7.1.1, 2.7.1.4
   ATP + D-Fructose → ADP + H+ + D-fructose-6-phosphate  (cytosol_0)
   Genes: Latilactobacillus_curvatus_ELA204029__testmultiplegenomes.RAST.CDS.1558 or Latilactobacillus_curvatus_ELA204029__testmultiplegenomes.RAST.CDS.1843

145. D glucose 6 phosphate aldose ketose isomerase (rxn00558_c0), EC 5.3.1.9
   D-glucose-6-phosphate ⇌ D-fructose-6-phosphate  (cytosol_0)
   Genes: Latilactobacillus_curvatus_ELA204029__testmultiplegenomes.RAST.CDS.642

146. D mannose 6 phosphate aldose ketose isomerase (rxn00559_c0), EC 5.3.1.8
   D-mannose-6-phosphate ⇌ D-fructose-6-phosphate  (cytosol_0)
   Genes: Latilactobacillus_curvatus_ELA204029__testmultiplegenomes.RAST.CDS.606

147. Arbutin 6-phosphate glucohydrolase (rxn08025_c0), EC 3.2.1.86
   H2O + Arbutin-6P ⇌ D-glucose-6-phosphate + Quinol  (cytosol_0)
   Genes: Latilactobacillus_curvatus_ELA204029__testmultiplegenomes.RAST.CDS.1286 or Latilactobacillus_curvatus_ELA204029__testmultiplegenomes.RAST.CDS.909 or Latilactobacillus_curvatus_ELA204029__testmultiplegenomes.RAST.CDS.1634 or Latilactobacillus_curvatus_ELA204029__testmultiplegenomes.RAST.CDS.1795

148. 6 phospho beta glucosidase (rxn09992_c0)
   H2O + Salicin-6P → D-glucose-6-phosphate + Saligenin  (cytosol_0)
   Genes: Latilactobacillus_curvatus_ELA204029__testmultiplegenomes.RAST.CDS.1795 or Latilactobacillus_curvatus_ELA204029__testmultiplegenomes.RAST.CDS.1286 or Latilactobacillus_curvatus_ELA204029__testmultiplegenomes.RAST.CDS.1634 or Latilactobacillus_curvatus_ELA204029__testmultiplegenomes.RAST.CDS.909

149. isoheptadecanoyl-Diacylglycerol kinase (rxn10253_c0), EC 2.7.1.107
   ATP + 1,2-Diisoheptadecanoyl-sn-glycerol ⇌ ADP + 1,2-diisoheptadecanoyl-sn-glycerol 3-phosphate  (cytosol_0)
   Genes: Latilactobacillus_curvatus_ELA204029__testmultiplegenomes.RAST.CDS.1714

150. isoheptadecanoyl-phosphatidate cytidylyltransferase (rxn10220_c0), EC 2.7.7.41
   CTP + 1,2-diisoheptadecanoyl-sn-glycerol 3-phosphate → PPi + H+ + CDP-1,2-diisoheptadecanoylglycerol  (cytosol_0)
   Genes: Latilactobacillus_curvatus_ELA204029__testmultiplegenomes.RAST.CDS.1233

151. isopentadecanoyl-lipoteichoic acid synthesis (n=24), linked, N-acetylglucosamine substituted (rxn10313_c0), EC 2.7.8.-
   24 UDP-N-acetylglucosamine + Isopentadecanoyllipoteichoic acid (n=24), linked, unsubstituted ⇌ 24 UDP + Isopentadecanoyllipoteichoic acid (n=24), linked, N-acetyl-D-glucosamine  (cytosol_0)
   Genes: Latilactobacillus_curvatus_ELA204029__testmultiplegenomes.RAST.CDS.333

152. rxn04132 (rxn04132_c0)
   H2O + 5-Hydroxyisourate → CO2 + H+ + (R)-Allantoin  (cytosol_0)
   Genes: unknown gene

153. anteisopentadecanoyl-Diacylglycerol kinase (rxn10257_c0), EC 2.7.1.107
   ATP + 1,2-Dianteisopentadecanoyl-sn-glycerol ⇌ ADP + 1,2-dianteisopentadecanoyl-sn-glycerol 3-phosphate  (cytosol_0)
   Genes: Latilactobacillus_curvatus_ELA204029__testmultiplegenomes.RAST.CDS.1714

154. anteisopentadecanoyl-phosphatidate cytidylyltransferase (rxn10224_c0), EC 2.7.7.41
   CTP + 1,2-dianteisopentadecanoyl-sn-glycerol 3-phosphate → PPi + H+ + CDP-1,2-dianteisopentadecanoylglycerol  (cytosol_0)
   Genes: Latilactobacillus_curvatus_ELA204029__testmultiplegenomes.RAST.CDS.1233

155. 5'-nucleotidase (dIMP) (rxn09010_c0), EC 3.1.3.5
   H2O + dIMP → Phosphate + Deoxyinosine  (cytosol_0)
   Genes: Latilactobacillus_curvatus_ELA204029__testmultiplegenomes.RAST.CDS.362

156. Lysophospholipase L2 (2-acylglycerophosphoethanolamine, n-C14:1) (rxn08840_c0), EC 3.1.1.5
   H2O + 2-Acyl-sn-glycero-3-phosphoethanolamine tetradec-7-enoyl → H+ + Glycerophosphoethanolamine + tetradecenoate  (cytosol_0)
   Genes: Latilactobacillus_curvatus_ELA204029__testmultiplegenomes.RAST.CDS.1820 or Latilactobacillus_curvatus_ELA204029__testmultiplegenomes.RAST.CDS.1819

157. PPTT (rxn03892_c0), EC 2.5.1.-, 2.5.1.33
   Isopentenyldiphosphate + pendp → PPi + H+ + all-trans-Hexaprenyl diphosphate  (cytosol_0)
   Genes: Latilactobacillus_curvatus_ELA204029__testmultiplegenomes.RAST.CDS.927 or (Latilactobacillus_curvatus_ELA204029__testmultiplegenomes.RAST.CDS.926 or Latilactobacillus_curvatus_ELA204029__testmultiplegenomes.RAST.CDS.2)

158. trans-hexaprenyltranstransferase (rxn03891_c0), EC 2.5.1.-, 2.5.1.30
   Isopentenyldiphosphate + all-trans-Hexaprenyl diphosphate → PPi + H+ + all-trans-Heptaprenyl diphosphate  (cytosol_0)
   Genes: Latilactobacillus_curvatus_ELA204029__testmultiplegenomes.RAST.CDS.927 and (Latilactobacillus_curvatus_ELA204029__testmultiplegenomes.RAST.CDS.2 or Latilactobacillus_curvatus_ELA204029__testmultiplegenomes.RAST.CDS.926)

159. rxn12008 (rxn12008_c0), EC 2.5.1.-
   all-trans-Heptaprenyl diphosphate + Isopentenyldiphosphate → H+ + Farnesylfarnesylgeraniol + PPi  (cytosol_0)
   Genes: unknown gene

160. stearoyl-lipoteichoic acid synthesis (n=24), linked, N-acetylglucosamine substituted (rxn10309_c0), EC 2.7.8.-
   24 UDP-N-acetylglucosamine + Stearoyllipoteichoic acid (n=24), linked, unsubstituted ⇌ 24 UDP + Stearoyllipoteichoic acid (n=24), linked, N-acetyl-D-glucosamine  (cytosol_0)
   Genes: Latilactobacillus_curvatus_ELA204029__testmultiplegenomes.RAST.CDS.333

161. isohexadecanoyl-lipoteichoic acid synthesis (n=24), linked, N-acetylglucosamine substituted (rxn10315_c0), EC 2.7.8.-
   24 UDP-N-acetylglucosamine + Isohexadecanoyllipoteichoic acid (n=24), linked, unsubstituted ⇌ 24 UDP + Isohexadecanoyllipoteichoic acid (n=24), linked, N-acetyl-D-glucosamine  (cytosol_0)
   Genes: Latilactobacillus_curvatus_ELA204029__testmultiplegenomes.RAST.CDS.333

162. Lysophospholipase L2 (2-acylglycerophosphotidate, n-C14:1) (rxn08819_c0), EC 3.1.1.5
   H2O + 2-tetradec-7-enoyl-sn-glycerol 3-phosphate → 2 H+ + Glycerol-3-phosphate + tetradecenoate  (cytosol_0)
   Genes: Latilactobacillus_curvatus_ELA204029__testmultiplegenomes.RAST.CDS.1820 or Latilactobacillus_curvatus_ELA204029__testmultiplegenomes.RAST.CDS.1819

163. murein D,D-endopeptidase (murein4px4px4p) (periplasm) (rxn08898_c0)
   H2O + three disacharide linked murein units (tetrapeptide crosslinked tetrapeptide (A2pm->D-ala) & tetrapeptide corsslinked tetrapeptide (A2pm->D-ala)) (middle of chain) ⇌ three disacharide linked murein units (tetrapeptide crosslinked tetrapeptide (A2pm->D-ala), one uncrosslinked tetrapaptide) (middle of chain)  (cytosol_0)
   Genes: Latilactobacillus_curvatus_ELA204029__testmultiplegenomes.RAST.CDS.211 or Latilactobacillus_curvatus_ELA204029__testmultiplegenomes.RAST.CDS.992

164. diacylglycerol kinase (n-C12:0) (rxn08294_c0), EC 2.7.1.107
   ATP + 1,2-Diacyl-sn-glycerol didodecanoyl → ADP + 1,2-didodecanoyl-sn-glycerol 3-phosphate  (cytosol_0)
   Genes: Latilactobacillus_curvatus_ELA204029__testmultiplegenomes.RAST.CDS.1714

165. CDP-diacylglycerol synthetase (n-C12:0) (rxn08306_c0), EC 2.7.7.41
   CTP + 1,2-didodecanoyl-sn-glycerol 3-phosphate → PPi + H+ + CDP-1,2-didodecanoylglycerol  (cytosol_0)
   Genes: Latilactobacillus_curvatus_ELA204029__testmultiplegenomes.RAST.CDS.1233

166. 6 phospho beta D glucosyl 1 4 D glucose 6 phosphoglucohydrolase (rxn00608_c0), EC 3.2.1.86
   H2O + cellobiose 6-phoshate → D-Glucose + D-glucose-6-phosphate  (cytosol_0)
   Genes: Latilactobacillus_curvatus_ELA204029__testmultiplegenomes.RAST.CDS.1795 or Latilactobacillus_curvatus_ELA204029__testmultiplegenomes.RAST.CDS.1634 or Latilactobacillus_curvatus_ELA204029__testmultiplegenomes.RAST.CDS.909 or Latilactobacillus_curvatus_ELA204029__testmultiplegenomes.RAST.CDS.1286

167. Undecaprenyl-diphospho-N-acetylmuramoyl-(N-acetylglucosamine)- (rxn03409_c0), EC 6.3.1.2
   ATP + NH3 + Undecaprenyl-diphospho-N-acetylmuramoyl--N-acetylglucosamine-L-ala-D-glu-meso-2-6-diaminopimeloyl-D-ala-D-ala → ADP + Phosphate + H+ + Undecaprenyl-diphospho-N-acetylmuramoyl-(N-acetylglucosamine)-L-alanyl-D-glutaminyl-meso-2,6-diaminopimeloyl-D-alanyl-D-alanine  (cytosol_0)
   Genes: Latilactobacillus_curvatus_ELA204029__testmultiplegenomes.RAST.CDS.716

168. rxn04133 (rxn04133_c0)
   H2O + 5-Hydroxyisourate → CO2 + H+ + Allantoin  (cytosol_0)
   Genes: unknown gene

169. myristoyl-lipoteichoic acid synthesis (n=24), linked, N-acetylglucosamine substituted (rxn10308_c0), EC 2.7.8.-
   24 UDP-N-acetylglucosamine + Myristoyllipoteichoic acid (n=24), linked, unsubstituted ⇌ 24 UDP + Myristoyllipoteichoic acid (n=24), linked, N-acetyl-D-glucosamine  (cytosol_0)
   Genes: Latilactobacillus_curvatus_ELA204029__testmultiplegenomes.RAST.CDS.333

170. isotetradecanoyl-Diacylglycerol kinase (rxn10255_c0), EC 2.7.1.107
   ATP + 1,2-Diisotetradecanoyl-sn-glycerol ⇌ ADP + 1,2-diisotetradecanoyl-sn-glycerol 3-phosphate  (cytosol_0)
   Genes: Latilactobacillus_curvatus_ELA204029__testmultiplegenomes.RAST.CDS.1714

171. isotetradecanoyl-phosphatidate cytidylyltransferase (rxn10222_c0), EC 2.7.7.41
   CTP + 1,2-diisotetradecanoyl-sn-glycerol 3-phosphate → PPi + H+ + CDP-1,2-diisotetradecanoylglycerol  (cytosol_0)
   Genes: Latilactobacillus_curvatus_ELA204029__testmultiplegenomes.RAST.CDS.1233

172. isotetradecanoyl-lipoteichoic acid synthesis (n=24), linked, N-acetylglucosamine substituted (rxn10312_c0), EC 2.7.8.-
   24 UDP-N-acetylglucosamine + Isotetradecanoyllipoteichoic acid (n=24), linked, unsubstituted ⇌ 24 UDP + Isotetradecanoyllipoteichoic acid (n=24), linked, N-acetyl-D-glucosamine  (cytosol_0)
   Genes: Latilactobacillus_curvatus_ELA204029__testmultiplegenomes.RAST.CDS.333

173. diacylglycerol kinase (n-C14:0) (rxn08295_c0), EC 2.7.1.107
   ATP + 1,2-Diacyl-sn-glycerol ditetradecanoyl → ADP + 1,2-ditetradecanoyl-sn-glycerol 3-phosphate  (cytosol_0)
   Genes: Latilactobacillus_curvatus_ELA204029__testmultiplegenomes.RAST.CDS.1714

174. CDP-diacylglycerol synthetase (n-C14:0) (rxn08307_c0), EC 2.7.7.41
   CTP + 1,2-ditetradecanoyl-sn-glycerol 3-phosphate → PPi + H+ + CDP-1,2-ditetradecanoylglycerol  (cytosol_0)
   Genes: Latilactobacillus_curvatus_ELA204029__testmultiplegenomes.RAST.CDS.1233

175. diacylglycerol kinase (n-C16:1) (rxn08298_c0), EC 2.7.1.107
   ATP + 1,2-Diacyl-sn-glycerol dihexadec-9-enoyl → ADP + 1,2-dihexadec-9-enoyl-sn-glycerol 3-phosphate  (cytosol_0)
   Genes: Latilactobacillus_curvatus_ELA204029__testmultiplegenomes.RAST.CDS.1714

176. CDP-diacylglycerol synthetase (n-C16:1) (rxn08310_c0), EC 2.7.7.41
   CTP + 1,2-dihexadec-9-enoyl-sn-glycerol 3-phosphate → PPi + H+ + CDP-1,2-dihexadec-9-enoylglycerol  (cytosol_0)
   Genes: Latilactobacillus_curvatus_ELA204029__testmultiplegenomes.RAST.CDS.1233

177. rxn42230_c0, EC 2.5.1.17
   2 ATP + Reduced-Flavoproteins + 2 Cbi(II) ⇌ 3 H+ + 2 Triphosphate + 2 Adenosyl cobinamide + Oxidized-Flavoproteins  (cytosol_0)
   Genes: Latilactobacillus_curvatus_ELA204029__testmultiplegenomes.RAST.CDS.1351

178. adenylate kinase (Inorganic triphosphate) (rxn10052_c0)
   AMP + Triphosphate ⇌ ADP + PPi  (cytosol_0)
   Genes: Latilactobacillus_curvatus_ELA204029__testmultiplegenomes.RAST.CDS.1388

179. RXN-13329 (rxn23589_c0)
   NH3 + Glyoxalate → H2O + Iminoglycine  (cytosol_0)
   Genes: unknown gene

180. enterobactin Fe(III) binding (spontaneous) (rxn08502_e0)
   Enterobactin + fe3 → Fe-enterochlin  (extracellular_0)
   Genes: unknown gene

181. O-Succinylbenzoyl-CoA 1,4-dihydroxy-2-naphthoate-lyase (rxn02898_c0), EC 4.1.3.36
   Succinylbenzoyl-CoA → CoA + 1-4-Dihydroxy-2-naphthoate  (cytosol_0)
   Genes: unknown gene

182. menaquinone biosynthesis protein related (rxn04675_c0), EC 2.5.1.64, 4.1.1.71, 4.1.3.-
   Isochorismate + H+ + 2-Oxoglutarate → CO2 + Pyruvate + SHCHC  (cytosol_0)
   Genes: unknown gene

183. 2-octaprenylphenol hydroxylase (rxn12225_c0)
   2 2-Octaprenylphenol + O2 → 2 2-Octaprenyl-6-hydroxyphenol  (cytosol_0)
   Genes: unknown gene

184. Maltodextrin phosphorylase (maltoheptaose) (rxn08943_c0)
   Maltoheptaose + Phosphate → Maltohexaose + Glucose-1-phosphate  (cytosol_0)
   Genes: unknown gene

185. S-adenosylmethione:2-demethylmenaquinone methyltransferase (rxn10094_c0)
   2-Demethylmenaquinone 8 + S-Adenosyl-L-methionine → S-Adenosyl-homocysteine + Menaquinone 8 + H+  (cytosol_0)
   Genes: unknown gene

186. NADH dehydrogenase (menaquinone-8 & 0 protons) (rxn08971_c0), EC 1.6.5.3
   NADH + H+ + Menaquinone 8 → NAD + Menaquinol 8  (cytosol_0)
   Genes: Latilactobacillus_curvatus_ELA204029__testmultiplegenomes.RAST.CDS.1937 or Latilactobacillus_curvatus_ELA204029__testmultiplegenomes.RAST.CDS.911

187. L-Lactate dehydrogenase (menaquinone) (rxn08793_c0), EC 1.1.2.3
   L-Lactate + Menaquinone 8 → Pyruvate + Menaquinol 8  (cytosol_0)
   Genes: Latilactobacillus_curvatus_ELA204029__testmultiplegenomes.RAST.CDS.1418

188. LPS heptose kinase I (LPS core synthesis) (rxn08708_c0)
   heptosyl-heptosyl-kdo2-lipidA + ATP → ADP + 4 H+ + phospho-heptosyl-heptosyl-kdo2-lipidA  (cytosol_0)
   Genes: unknown gene

189. heptosyltransferase III (LPS core synthesis) (rxn08712_c0)
   ADP-L-glycero-D-manno-heptose + phospho-heptosyl-heptosyl-kdo2-lipidA → heptosyl-phospho-heptosyl-heptosyl-kdo2-lipidA + ADP  (cytosol_0)
   Genes: unknown gene

190. LPS heptose kinase II (LPS core synthesis) (rxn08709_c0)
   ATP + heptosyl-phospho-heptosyl-heptosyl-kdo2-lipidA → phospho-heptosyl-phospho-heptosyl-heptosyl-kdo2-lipidA + H+ + ADP  (cytosol_0)
   Genes: unknown gene

191. 3-deoxy-D-manno-octulosonic acid transferase III (LPS core biosynthesis) (rxn08954_c0)
   CMP-KDO + phospho-heptosyl-phospho-heptosyl-heptosyl-kdo2-lipidA → H+ + kdo-phospho-heptosyl-phospho-heptosyl-heptosyl-kdo2-lipidA + CMP  (cytosol_0)
   Genes: unknown gene

192. rhamnosyltransferase I (LPS core biosynthesis) (rxn09225_c0)
   kdo-phospho-heptosyl-phospho-heptosyl-heptosyl-kdo2-lipidA + dTDP-rhamnose + 4 H+ → inner core oligosaccharide lipid A + dTDP  (cytosol_0)
   Genes: unknown gene

193. glucosyltransferase I (LPS core synthesis) (rxn08618_c0)
   inner core oligosaccharide lipid A + UDP-glucose → UDP + glucosyl-inner core oligosaccharide lipid A + 4 H+  (cytosol_0)
   Genes: unknown gene

194. galactosyltransferase I (LPS core synthesis) (rxn08583_c0)
   glucosyl-inner core oligosaccharide lipid A + UDP-glucose → galactosyl-glucosyl-inner core oligosaccharide lipid A + UDP  (cytosol_0)
   Genes: unknown gene

195. glucosyltransferase II (LPS core synthesis) (rxn08619_c0)
   galactosyl-glucosyl-inner core oligosaccharide lipid A + UDP-glucose → UDP + glucosyl-galactosyl-glucosyl-inner core oligosaccharide lipid A  (cytosol_0)
   Genes: unknown gene

196. glucosyltransferase III (LPS core synthesis) (rxn08620_c0)
   glucosyl-galactosyl-glucosyl-inner core oligosaccharide lipid A + UDP-glucose → UDP + glucosyl-glucosyl-galactosyl-glucosyl-inner core oligosaccharide lipid A  (cytosol_0)
   Genes: unknown gene

197. heptosyltransferase IV (LPS core synthesis) (rxn08713_c0)
   glucosyl-glucosyl-galactosyl-glucosyl-inner core oligosaccharide lipid A + ADP-L-glycero-D-manno-heptose → ADP + core oligosaccharide lipid A  (cytosol_0)
   Genes: unknown gene

198. Adenosine 3 5 bisphosphate 3 phosphohydrolase (rxn00137_c0), EC 3.1.3.7
   Adenosine 3-5-bisphosphate + H2O → AMP + Phosphate  (cytosol_0)
   Genes: unknown gene